Glycerophospholipid metabolism in Staphylococcus aureus (strain USA300 / TCH1516)
Subsystem of Path2Models BMID000000140472, a genome-scale metabolic model of Staphylococcus aureus (strain USA300 / TCH1516). It holds 14 reactions and 14 genes.
The model assigns no subsystems; reactions are grouped by the KEGG pathway of their KEGG reaction, so a group may be only a fragment of its pathway. Arrows are two-way because the pipeline did not curate directions.

1. acyl-CoA:sn-glycerol-3-phosphate 1-O-acyltransferase (MNXR6027_i), EC 2.3.1.15
   CoA + 1-acyl-sn-glycerol 3-phosphate ⇌ acyl-CoA + sn-glycerol 3-phosphate(2-)  (intracellular)
   Genes: USA300HOU_1165 or USA300HOU_1286
   KEGG R00851

2. sn-Glycero-3-phosphoethanolamine glycerophosphohydrolase (MNXR2803_i), EC 3.1.4.2, 3.1.4.46
   H2O + sn-glycero-3-phosphoethanolamine zwitterion ⇌ H(+) + ethanolamine + sn-glycerol 3-phosphate(2-)  (intracellular)
   Genes: USA300HOU_0029 or USA300HOU_0236 or USA300HOU_0918 or USA300HOU_1709
   KEGG R01470

3. sn-Glycerol-3-phosphate:NAD+ 2-oxidoreductase (MNXR2438_i), EC 1.1.1.261, 1.1.1.8, 1.1.1.94
   H(+) + NADH(2-) + glycerone phosphate ⇌ sn-glycerol 3-phosphate(2-) + NAD(+)  (intracellular)
   Genes: USA300HOU_1411
   KEGG R00842

4. sn-Glycerol-3-phosphate:NADP+ 2-oxidoreductase (MNXR2439_i), EC 1.1.1.261, 1.1.1.94
   H(+) + NADPH + glycerone phosphate ⇌ NADP(+) + sn-glycerol 3-phosphate(2-)  (intracellular)
   Genes: USA300HOU_1411
   KEGG R00844

5. sn-Glycerol-3-phosphate:(acceptor) 2-oxidoreductase (MNXR55514_i), EC 1.1.5.3, 1.1.99.5
   H(+) + sn-glycerol 3-phosphate(2-) + FAD ⇌ H(+) + FADH2 + glycerone phosphate  (intracellular)
   Genes: USA300HOU_1232
   KEGG R00848

6. CTP:sn-glycerol-3-phosphate cytidylyltransferase (MNXR2434_i), EC 2.7.7.39
   H(+) + diphosphate(3-) + CDP-glycerol(2-) ⇌ H(+) + CTP(3-) + sn-glycerol 3-phosphate(2-)  (intracellular)
   Genes: USA300HOU_0661
   KEGG R00856

7. CTP:phosphatidate cytidyltransferase (MNXR5890_i), EC 2.7.7.41
   H(+) + diphosphate(3-) + a CDP-diacylglycerol ⇌ H(+) + a 1,2-diacylglycerol-3-phosphate + CTP(3-)  (intracellular)
   Genes: USA300HOU_1193
   KEGG R01799

8. ATP:1,2-diacylglycerol 3-phosphotransferase (MNXR1417_i), EC 2.7.1.107
   H(+) + a 1,2-diacylglycerol-3-phosphate + ADP ⇌ ATP + 1,2-diacyl-sn-glycerol  (intracellular)
   Genes: USA300HOU_1570
   KEGG R02240

9. 1,2-diacyl-sn-glycerol 3-phosphate phosphohydrolase (MNXR4097_i), EC 3.1.3.4, 3.1.3.81
   1,2-diacyl-sn-glycerol + phosphate ⇌ a 1,2-diacylglycerol-3-phosphate + H2O  (intracellular)
   Genes: USA300HOU_1570
   KEGG R02239

10. CTP:1,2-diacyl-sn-glycerol 3-phosphotransferase (MNXR61271_i), EC 2.7.1.174
   H(+) + a 1,2-diacylglycerol-3-phosphate + CDP ⇌ 1,2-diacyl-sn-glycerol + CTP(3-)  (intracellular)
   Genes: USA300HOU_1570
   KEGG R09944

11. sn-Glycero-3-phosphocholine glycerophosphohydrolase (MNXR2802_i), EC 3.1.4.2, 3.1.4.46
   H2O + L-alpha-glycerophosphocholine ⇌ H(+) + sn-glycerol 3-phosphate(2-) + choline  (intracellular)
   Genes: USA300HOU_0029 or USA300HOU_0236 or USA300HOU_0918 or USA300HOU_1709
   KEGG R01030

12. CDP-diacylglycerol:sn-glycerol-3-phosphate 3-phosphatidyltransferase (MNXR1099_i), EC 2.7.8.5
   H(+) + CMP + 3-(3-sn-phosphatidyl)-sn-glycerol 1-phosphate ⇌ a CDP-diacylglycerol + sn-glycerol 3-phosphate(2-)  (intracellular)
   Genes: USA300HOU_1215
   KEGG R01801

13. CDP-diacylglycerol:phosphatidylglycerol 3-phosphatidyltransferase (MNXR59314_i), EC 2.7.8.-, 2.7.8.5
   H(+) + CMP + a cardiolipin ⇌ a CDP-diacylglycerol + sn-glycerol 3-phosphate(2-)  (intracellular)
   Genes: USA300HOU_1262 or USA300HOU_2083
   KEGG R02030

14. R07390 (MNXR56282_i), EC 2.7.8.-
   alditol + a cardiolipin ⇌ 2 sn-glycerol 3-phosphate(2-)  (intracellular)
   Genes: USA300HOU_1262 or USA300HOU_2083
   KEGG R07390

Genes: USA300HOU_1165, USA300HOU_1286, USA300HOU_1570, USA300HOU_0029, USA300HOU_0236, USA300HOU_0918, USA300HOU_1709, USA300HOU_1411, USA300HOU_1232, USA300HOU_1193, USA300HOU_0661, USA300HOU_1215, USA300HOU_1262, USA300HOU_2083